2020948.0 (lanl/friendlyNets): Methane metabolism
Organism: Romboutsia maritimum
5 reactions and 4 genes.
The model file names no subsystems; reactions are grouped by the subsystem or pathway that their identifiers have in BiGG, VMH, KEGG or MetaCyc, so a group may be only a fragment of its pathway.

1. methanol:NAD+ oxidoreductase (rxn00430_c0), EC 1.1.1.244
   Methanol + NAD → NADH + Formaldehyde + H+  (cytosol)

2. S-(hydroxymethyl)glutathione synthase (rxn04791_c0), EC 4.4.1.22
   Formaldehyde + GSH ⇌ S-(Hydroxymethyl)glutathione  (cytosol)

3. ATP:D-fructose-6-phosphate 1-phosphotransferase (rxn00545_c0), EC 2.7.1.11
   D-fructose-6-phosphate + ATP → D-fructose-1,6-bisphosphate + ADP + H+  (cytosol)
   Genes: WP_095405455.1

4. D-Fructose-1,6-bisphosphate 1-phosphohydrolase (rxn00549_c0), EC 3.1.3.11
   H2O + D-fructose-1,6-bisphosphate → Phosphate + D-fructose-6-phosphate  (cytosol)
   Genes: WP_095404680.1 or WP_095404569.1

5. D-fructose-1,6-bisphosphate D-glyceraldehyde-3-phosphate-lyase (glycerone-phosphate-forming) (rxn00786_c0), EC 4.1.2.13
   D-fructose-1,6-bisphosphate ⇌ Glycerone-phosphate + Glyceraldehyde3-phosphate  (cytosol)
   Genes: WP_095405182.1